A KEGG organism pathway
Organism: Mesorhizobium opportunistum (Prokaryotes > Bacteria > Alphaproteobacteria > Mesorhizobium)
Genes are placed on KEGG's reference pathway by orthology. The organism may not use every step.

Reaction sequence 1:
(1) IMP => Xanthosine 5'-phosphate. IMP + NAD+ + H2O <=> Xanthosine 5'-phosphate + NADH + H+ (R01130, EC 1.1.1.205). Catalysed by IMP dehydrogenase: Mesop_4971.
(2) Xanthosine 5'-phosphate => GMP. ATP + Xanthosine 5'-phosphate + Ammonia <=> AMP + Diphosphate + GMP (R01230, EC 6.3.5.2). Catalysed by GMP synthase (glutamine-hydrolysing): Mesop_1092, Mesop_2727, Mesop_3869. Alternatively: ATP + Xanthosine 5'-phosphate + L-Glutamine + H2O <=> AMP + Diphosphate + GMP + L-Glutamate (R01231, EC 6.3.5.2). Catalysed by GMP synthase (glutamine-hydrolysing): Mesop_1092, Mesop_2727, Mesop_3869.
(3) GMP <=> GDP. ATP + GMP <=> ADP + GDP (R00332, EC 2.7.4.8). Catalysed by guanylate kinase: Mesop_5239.
(4) GDP <=> GTP. ATP + GDP <=> ADP + GTP (R00330, EC 2.7.4.6). Catalysed by nucleoside-diphosphate kinase: Mesop_5202.

Reaction sequence 2:
(1) UMP <=> UDP. ATP + UMP <=> ADP + UDP (R00158, EC 2.7.4.22). Catalysed by uridylate kinase: Mesop_4257.
(2) UDP <=> UTP. ATP + UDP <=> ADP + UTP (R00156, EC 2.7.4.6). Catalysed by nucleoside-diphosphate kinase: Mesop_5202.
(3) UTP => CTP. ATP + UTP + Ammonia <=> ADP + Orthophosphate + CTP (R00571, EC 6.3.4.2). Catalysed by CTP synthase: Mesop_4289. Alternatively: ATP + UTP + L-Glutamine + H2O <=> ADP + Orthophosphate + CTP + L-Glutamate (R00573, EC 6.3.4.2). Catalysed by CTP synthase: Mesop_4289.
(4) CTP <=> CDP. ATP + CDP <=> ADP + CTP (R00570, EC 2.7.4.6). Catalysed by nucleoside-diphosphate kinase: Mesop_5202.

Reaction sequence 3 (genes listed for only part of it):
(1) AMP => IMP. Reaction R00181. No gene is listed for this step.
(2) IMP => Inosine. IMP + H2O <=> Inosine + Orthophosphate (R01126, EC 3.1.3.5). Catalysed by 5'-nucleotidase: Mesop_6247; 5'/3'-nucleotidase: Mesop_1515, Mesop_3988; 5'-nucleotidase / UDP-sugar diphosphatase: Mesop_1935.
(3) From the substrate of step 1: AMP => Adenosine. AMP + H2O <=> Adenosine + Orthophosphate (R00183, EC 3.1.3.5). Catalysed by 5'-nucleotidase: Mesop_6247; 5'/3'-nucleotidase: Mesop_1515, Mesop_3988; 5'-nucleotidase / UDP-sugar diphosphatase: Mesop_1935.
(4) Adenosine => Inosine. Adenosine + H2O <=> Inosine + Ammonia (R01560, EC 3.5.4.4). Catalysed by adenosine deaminase: Mesop_1828; purine-nucleoside/S-methyl-5'-thioadenosine phosphorylase / adenosine deaminase: Mesop_2296.
(5) Inosine <=> Hypoxanthine. Inosine + Orthophosphate <=> Hypoxanthine + alpha-D-Ribose 1-phosphate (R01863, EC 2.4.2.1). Catalysed by purine-nucleoside phosphorylase: Mesop_1832; purine-nucleoside phosphorylase: Mesop_4161; purine-nucleoside/S-methyl-5'-thioadenosine phosphorylase / adenosine deaminase: Mesop_2296.
(6) Hypoxanthine => Xanthine. Hypoxanthine + NAD+ + H2O <=> Xanthine + NADH + H+ (R01768, EC 1.17.1.4). Catalysed by xanthine dehydrogenase YagR molybdenum-binding subunit: Mesop_3024, Mesop_3261, Mesop_3264; xanthine dehydrogenase YagS FAD-binding subunit: Mesop_3023, Mesop_3262, Mesop_3265; xanthine dehydrogenase small subunit: Mesop_0353; xanthine dehydrogenase large subunit: Mesop_0352; xanthine dehydrogenase YagT iron-sulfur-binding subunit: Mesop_3022, Mesop_3263, Mesop_3266.
(7) Xanthine => Urate. Xanthine + NAD+ + H2O <=> Urate + NADH + H+ (R02103, EC 1.17.1.4). Catalysed by xanthine dehydrogenase YagR molybdenum-binding subunit: Mesop_3024, Mesop_3261, Mesop_3264; xanthine dehydrogenase YagS FAD-binding subunit: Mesop_3023, Mesop_3262, Mesop_3265; xanthine dehydrogenase small subunit: Mesop_0353; xanthine dehydrogenase large subunit: Mesop_0352; xanthine dehydrogenase YagT iron-sulfur-binding subunit: Mesop_3022, Mesop_3263, Mesop_3266.

Reaction sequence 4:
(1) IMP => N6-(1,2-Dicarboxyethyl)-AMP. GTP + IMP + L-Aspartate <=> GDP + Orthophosphate + N6-(1,2-Dicarboxyethyl)-AMP (R01135, EC 6.3.4.4). Catalysed by adenylosuccinate synthase: Mesop_1333.
(2) N6-(1,2-Dicarboxyethyl)-AMP => AMP. N6-(1,2-Dicarboxyethyl)-AMP <=> Fumarate + AMP (R01083, EC 4.3.2.2). Catalysed by adenylosuccinate lyase: Mesop_4787.
(3) AMP <=> ADP. ATP + AMP <=> 2 ADP (R00127, EC 2.7.4.3). Catalysed by adenylate kinase: Mesop_4600.
(4) ADP <=> ATP. ATP + NDP <=> ADP + Nucleoside triphosphate (R00331, EC 2.7.4.6). Catalysed by nucleoside-diphosphate kinase: Mesop_5202.

Reaction sequence 5:
(1) GMP => Guanosine. GMP + H2O <=> Guanosine + Orthophosphate (R01227, EC 3.1.3.5). Catalysed by 5'-nucleotidase: Mesop_6247; 5'/3'-nucleotidase: Mesop_1515, Mesop_3988; 5'-nucleotidase / UDP-sugar diphosphatase: Mesop_1935.
(2) Guanosine <=> Guanine. Guanosine + Orthophosphate <=> Guanine + alpha-D-Ribose 1-phosphate (R02147, EC 2.4.2.1). Catalysed by purine-nucleoside phosphorylase: Mesop_1832; purine-nucleoside phosphorylase: Mesop_4161; purine-nucleoside/S-methyl-5'-thioadenosine phosphorylase / adenosine deaminase: Mesop_2296.
(3) Guanine => Xanthine. Guanine + H2O <=> Xanthine + Ammonia (R01676, EC 3.5.4.3). Catalysed by guanine deaminase: Mesop_0346.
(4) Xanthine => Urate. Reaction R02103 (Mesop_3024, Mesop_3261, Mesop_3264, Mesop_3023, Mesop_3262, Mesop_3265, Mesop_0353, Mesop_0352, Mesop_3022, Mesop_3263, Mesop_3266), as in step 7 of reaction sequence 3.

Reaction sequence 6:
(1) ADP => dADP. dADP + Thioredoxin disulfide + H2O <=> Thioredoxin + ADP (R02017, EC 1.17.4.1). Catalysed by ribonucleoside-diphosphate reductase alpha chain: Mesop_4738.
(2) dADP <=> dATP. ATP + dADP <=> ADP + dATP (R01137, EC 2.7.4.6). Catalysed by nucleoside-diphosphate kinase: Mesop_5202.
(3) New starting compound: GDP => dGDP. dGDP + Thioredoxin disulfide + H2O <=> GDP + Thioredoxin (R02019, EC 1.17.4.1). Catalysed by ribonucleoside-diphosphate reductase alpha chain: Mesop_4738.
(4) dGDP <=> dGTP. ATP + dGDP <=> ADP + dGTP (R01857, EC 2.7.4.6). Catalysed by nucleoside-diphosphate kinase: Mesop_5202.
(5) New starting compound: CDP => dCDP. dCDP + Thioredoxin disulfide + H2O <=> Thioredoxin + CDP (R02024, EC 1.17.4.1). Catalysed by ribonucleoside-diphosphate reductase alpha chain: Mesop_4738.
(6) dCDP <=> dCTP. ATP + dCDP <=> ADP + dCTP (R02326, EC 2.7.4.6). Catalysed by nucleoside-diphosphate kinase: Mesop_5202.
(7) New starting compound: UDP <=> dUDP. dUDP + Thioredoxin disulfide + H2O <=> Thioredoxin + UDP (R02018, EC 1.17.4.1). Catalysed by ribonucleoside-diphosphate reductase alpha chain: Mesop_4738.
(8) dUDP <=> dUTP. ATP + dUDP <=> ADP + dUTP (R02331, EC 2.7.4.6). Catalysed by nucleoside-diphosphate kinase: Mesop_5202.

Reaction sequence 7:
(1) UDP <=> dUDP. Reaction R02018 (Mesop_4738), as in step 7 of reaction sequence 6.
(2) dUDP <=> dUTP. Reaction R02331 (Mesop_5202), as in step 8 of reaction sequence 6.
(3) dUTP => dUMP. dUTP + H2O <=> dUMP + Diphosphate (R02100, EC 3.6.1.23). Catalysed by dUTP diphosphatase: Mesop_0175.
(4) dUMP => dTMP. dUMP + 5,10-Methylenetetrahydrofolate <=> Dihydrofolate + dTMP (R02101, EC 2.1.1.45). Catalysed by thymidylate synthase: Mesop_3606.
(5) dTMP => dTDP. ATP + dTMP <=> ADP + dTDP (R02094, EC 2.7.4.9). Catalysed by dTMP kinase: Mesop_4514.
(6) dTDP <=> dTTP. ATP + dTDP <=> ADP + dTTP (R02093, EC 2.7.4.6). Catalysed by nucleoside-diphosphate kinase: Mesop_5202.

Further reactions:
  AMP => Adenine. AMP + H2O <=> Adenine + D-Ribose 5-phosphate (R00182, EC 3.2.2.4). Catalysed by AMP nucleosidase: Mesop_5356.
  Adenine <=> AMP. AMP + Diphosphate <=> Adenine + 5-Phospho-alpha-D-ribose 1-diphosphate (R00190, EC 2.4.2.7). Catalysed by adenine phosphoribosyltransferase: Mesop_2276.
  Adenine => Hypoxanthine. Adenine + H2O <=> Hypoxanthine + Ammonia (R01244, EC 3.5.4.2). Catalysed by adenine deaminase: Mesop_4721.
  Hypoxanthine => IMP. IMP + Diphosphate <=> Hypoxanthine + 5-Phospho-alpha-D-ribose 1-diphosphate (R01132, EC 2.4.2.8). Catalysed by hypoxanthine phosphoribosyltransferase: Mesop_1599.
  dGTP => Deoxyguanosine. dGTP + H2O <=> Deoxyguanosine + Triphosphate (R01856, EC 3.1.5.1). Catalysed by dGTPase: Mesop_3978.
  dGMP => Deoxyguanosine. dGMP + H2O <=> Deoxyguanosine + Orthophosphate (R01968, EC 3.1.3.5, 3.1.3.89). Catalysed by 5'-nucleotidase: Mesop_6247; 5'/3'-nucleotidase: Mesop_1515, Mesop_3988; 5'-nucleotidase: Mesop_5303; 5'-nucleotidase / UDP-sugar diphosphatase: Mesop_1935.
  Deoxyguanosine <=> Guanine. Deoxyguanosine + Orthophosphate <=> Guanine + 2-Deoxy-D-ribose 1-phosphate (R01969, EC 2.4.2.1). Catalysed by purine-nucleoside phosphorylase: Mesop_1832; purine-nucleoside phosphorylase: Mesop_4161.
  Guanine => GMP. GMP + Diphosphate <=> Guanine + 5-Phospho-alpha-D-ribose 1-diphosphate (R01229, EC 2.4.2.22, 2.4.2.8). Catalysed by hypoxanthine phosphoribosyltransferase: Mesop_1599; xanthine phosphoribosyltransferase: Mesop_4735.
  dGMP <=> dGDP. ATP + dGMP <=> ADP + dGDP (R02090, EC 2.7.4.8). Catalysed by guanylate kinase: Mesop_5239.
  Cytosine => Uracil. Cytosine + H2O <=> Uracil + Ammonia (R00974, EC 3.5.4.1). Catalysed by cytosine/creatinine deaminase: Mesop_0162, Mesop_3816.
  Uracil => UMP. UMP + Diphosphate <=> Uracil + 5-Phospho-alpha-D-ribose 1-diphosphate (R00966, EC 2.4.2.9). Catalysed by uracil phosphoribosyltransferase: Mesop_1829.
  UMP => Uridine. UMP + H2O <=> Uridine + Orthophosphate (R00963, EC 3.1.3.5). Catalysed by 5'-nucleotidase: Mesop_6247; 5'/3'-nucleotidase: Mesop_1515, Mesop_3988; 5'-nucleotidase / UDP-sugar diphosphatase: Mesop_1935.
  CMP => Cytidine. CMP + H2O <=> Cytidine + Orthophosphate (R00511, EC 3.1.3.5). Catalysed by 5'-nucleotidase: Mesop_6247; 5'/3'-nucleotidase: Mesop_1515, Mesop_3988; 5'-nucleotidase / UDP-sugar diphosphatase: Mesop_1935.
  CMP <=> CDP. ATP + CMP <=> ADP + CDP (R00512, EC 2.7.4.25). Catalysed by CMP/dCMP kinase: Mesop_0292.
  Cytidine => Uridine. Cytidine + H2O <=> Uridine + Ammonia (R01878, EC 3.5.4.5). Catalysed by cytidine deaminase: Mesop_1833.
  dUMP => dUDP. ATP + dUMP <=> ADP + dUDP (R02098, EC 2.7.4.9). Catalysed by dTMP kinase: Mesop_4514.
  dUMP => Deoxyuridine. dUMP + H2O <=> Deoxyuridine + Orthophosphate (R02102, EC 3.1.3.5, 3.1.3.89). Catalysed by 5'-nucleotidase: Mesop_6247; 5'/3'-nucleotidase: Mesop_1515, Mesop_3988; 5'-nucleotidase: Mesop_5303; 5'-nucleotidase / UDP-sugar diphosphatase: Mesop_1935.
  Deoxyuridine => dUMP. ATP + Deoxyuridine <=> ADP + dUMP (R02099, EC 2.7.1.21). Catalysed by thymidine kinase: Mesop_2237.
  dCMP => Deoxycytidine. dCMP + H2O <=> Deoxycytidine + Orthophosphate (R01664, EC 3.1.3.5, 3.1.3.89). Catalysed by 5'-nucleotidase: Mesop_6247; 5'/3'-nucleotidase: Mesop_1515, Mesop_3988; 5'-nucleotidase: Mesop_5303; 5'-nucleotidase / UDP-sugar diphosphatase: Mesop_1935.
  dCMP <=> dCDP. ATP + dCMP <=> ADP + dCDP (R01665, EC 2.7.4.25). Catalysed by CMP/dCMP kinase: Mesop_0292.
  Deoxycytidine => Deoxyuridine. Deoxycytidine + H2O <=> Deoxyuridine + Ammonia (R02485, EC 3.5.4.5). Catalysed by cytidine deaminase: Mesop_1833.
  dCTP => dUTP. dCTP + H2O <=> dUTP + Ammonia (R02325, EC 3.5.4.13). Catalysed by dCTP deaminase: Mesop_6075, Mesop_6628.
  dTMP => Thymidine. dTMP + H2O <=> Thymidine + Orthophosphate (R01569, EC 3.1.3.5, 3.1.3.89). Catalysed by 5'-nucleotidase: Mesop_6247; 5'/3'-nucleotidase: Mesop_1515, Mesop_3988; 5'-nucleotidase: Mesop_5303; 5'-nucleotidase / UDP-sugar diphosphatase: Mesop_1935.
  Thymidine => dTMP. ATP + Thymidine <=> ADP + dTMP (R01567, EC 2.7.1.21). Catalysed by thymidine kinase: Mesop_2237.
  Thymidine <=> Thymine. Thymidine + Orthophosphate <=> Thymine + 2-Deoxy-D-ribose 1-phosphate (R01570, EC 2.4.2.4). Catalysed by thymidine phosphorylase: Mesop_1831.
  dTTP => dTMP. dTTP + H2O <=> dTMP + Diphosphate (R11323, EC 3.6.1.9, 3.6.1.-). Catalysed by nucleoside triphosphate diphosphatase: Mesop_4527; nucleoside triphosphate pyrophosphatase: Mesop_0897, Mesop_2508.
  Adenosine <=> Adenine. Adenosine + Orthophosphate <=> Adenine + alpha-D-Ribose 1-phosphate (R01561, EC 2.4.2.1). Catalysed by purine-nucleoside phosphorylase: Mesop_1832; purine-nucleoside phosphorylase: Mesop_4161; purine-nucleoside/S-methyl-5'-thioadenosine phosphorylase / adenosine deaminase: Mesop_2296.
  Xanthine => Xanthosine 5'-phosphate. Xanthosine 5'-phosphate + Diphosphate <=> Xanthine + 5-Phospho-alpha-D-ribose 1-diphosphate (R02142, EC 2.4.2.22, 2.4.2.8). Catalysed by hypoxanthine phosphoribosyltransferase: Mesop_1599; xanthine phosphoribosyltransferase: Mesop_4735.
  Xanthosine 5'-phosphate => Xanthosine. Xanthosine 5'-phosphate + H2O <=> Xanthosine + Orthophosphate (R02719, EC 3.1.3.5). Catalysed by 5'-nucleotidase: Mesop_6247; 5'/3'-nucleotidase: Mesop_1515, Mesop_3988; 5'-nucleotidase / UDP-sugar diphosphatase: Mesop_1935.
  Xanthosine <=> Xanthine. Xanthosine + Orthophosphate <=> Xanthine + alpha-D-Ribose 1-phosphate (R02297, EC 2.4.2.1). Catalysed by purine-nucleoside phosphorylase: Mesop_1832; purine-nucleoside phosphorylase: Mesop_4161.
  ATP => AMP. ATP + H2O <=> AMP + Diphosphate (R00087, EC 3.6.1.9). Catalysed by nucleoside triphosphate diphosphatase: Mesop_4527.
  GTP => GMP. GTP + H2O <=> GMP + Diphosphate (R00426, EC 3.6.1.9). Catalysed by nucleoside triphosphate diphosphatase: Mesop_4527.
  UTP => UMP. UTP + H2O <=> UMP + Diphosphate (R00662, EC 3.6.1.9, 3.6.1.-). Catalysed by nucleoside triphosphate diphosphatase: Mesop_4527; nucleoside triphosphate pyrophosphatase: Mesop_0897, Mesop_2508.
  CTP => CMP. CTP + H2O <=> CMP + Diphosphate (R00515, EC 3.6.1.9, 3.6.1.-). Catalysed by nucleoside triphosphate diphosphatase: Mesop_4527; nucleoside triphosphate pyrophosphatase: Mesop_0897, Mesop_2508.
  XTP => Xanthosine 5'-phosphate. XTP + H2O <=> Xanthosine 5'-phosphate + Diphosphate (R02720, EC 3.6.1.66). Catalysed by XTP/dITP diphosphohydrolase: Mesop_0798.
  dIDP <=> dITP. ATP + dIDP <=> ADP + dITP (R03530, EC 2.7.4.6). Catalysed by nucleoside-diphosphate kinase: Mesop_5202.
  dITP => 2'-Deoxyinosine 5'-phosphate. dITP + H2O <=> 2'-Deoxyinosine 5'-phosphate + Diphosphate (R03531, EC 3.6.1.66). Catalysed by XTP/dITP diphosphohydrolase: Mesop_0798.
  2'-Deoxyinosine 5'-phosphate => Deoxyinosine. 2'-Deoxyinosine 5'-phosphate + H2O <=> Deoxyinosine + Orthophosphate (R12958, EC 3.1.3.5, 3.1.3.89). Catalysed by 5'-nucleotidase: Mesop_6247; 5'/3'-nucleotidase: Mesop_1515, Mesop_3988; 5'-nucleotidase: Mesop_5303; 5'-nucleotidase / UDP-sugar diphosphatase: Mesop_1935.
  Deoxyinosine <=> Hypoxanthine. Deoxyinosine + Orthophosphate <=> Hypoxanthine + 2-Deoxy-D-ribose 1-phosphate (R02748, EC 2.4.2.1). Catalysed by purine-nucleoside phosphorylase: Mesop_1832; purine-nucleoside phosphorylase: Mesop_4161.
  IDP <=> ITP. ATP + IDP <=> ADP + ITP (R00722, EC 2.7.4.6). Catalysed by nucleoside-diphosphate kinase: Mesop_5202.
  dAMP <=> dADP. ATP + dAMP <=> ADP + dADP (R01547, EC 2.7.4.3). Catalysed by adenylate kinase: Mesop_4600.
  dAMP => Deoxyadenosine. dAMP + H2O <=> Deoxyadenosine + Orthophosphate (R02088, EC 3.1.3.5, 3.1.3.89). Catalysed by 5'-nucleotidase: Mesop_6247; 5'/3'-nucleotidase: Mesop_1515, Mesop_3988; 5'-nucleotidase: Mesop_5303; 5'-nucleotidase / UDP-sugar diphosphatase: Mesop_1935.
  Deoxyadenosine => Deoxyinosine. Deoxyadenosine + H2O <=> Deoxyinosine + Ammonia (R02556, EC 3.5.4.4). Catalysed by adenosine deaminase: Mesop_1828.
  Deoxyadenosine <=> Adenine. Deoxyadenosine + Orthophosphate <=> Adenine + 2-Deoxy-D-ribose 1-phosphate (R02557, EC 2.4.2.1). Catalysed by purine-nucleoside phosphorylase: Mesop_1832; purine-nucleoside phosphorylase: Mesop_4161.

The pathway described above: Nucleotide metabolism - Mesorhizobium opportunistum
KEGG pathway mop01232
Class: Pathway map

Modules complete in this genome:
  Adenine ribonucleotide biosynthesis, IMP => ADP,ATP (M00049)
  Guanine ribonucleotide biosynthesis, IMP => GDP,GTP (M00050)
  Pyrimidine ribonucleotide biosynthesis, UMP => UDP/UTP,CDP/CTP (M00052)
  Guanine ribonucleotide degradation, GMP => Urate (M00959)
  Adenine ribonucleotide degradation, AMP => Urate (M00958)
